Path2Models BMID000000141989: Nitrogen metabolism
Organism: Methanosarcina acetivorans (strain ATCC 35395 / DSM 2834 / JCM 12185 / C2A)
8 reactions and 36 genes.
The model assigns no subsystems; reactions are grouped by the KEGG pathway of their KEGG reaction, so a group may be only a fragment of its pathway. Arrows are two-way because the pipeline did not curate directions.

- H(+) + L-glutamine zwitterion + ADP + phosphate ⇌ NH4(+) + ATP + L-glutamate in the intracellular. L-Glutamate:ammonia ligase (ADP-forming) (EC 6.3.1.2), encoded by glnA or MetaCyc_GI2O_3424_MONOMER or MetaCyc_GI2O_4270_MONOMER.
- H(+) + 2-oxoglutarate + L-glutamine zwitterion + NADPH ⇌ NADP(+) + 2 L-glutamate in the intracellular. L-Glutamate:NADP+ oxidoreductase (transaminating) (EC 1.4.1.13), encoded by gltA or MA_RS03340 or MA_RS07185 or MA_RS09470 or MA_RS16565 or MA_RS00260 or MA_RS10245.
- H(+) + NADH(2-) + 2-oxoglutarate + L-glutamine zwitterion ⇌ NAD(+) + 2 L-glutamate in the intracellular. L-glutamate:NAD+ oxidoreductase (transaminating) (EC 1.4.1.14), encoded by gltA or MA_RS03340 or MA_RS07185 or MA_RS09470 or MA_RS16565 or MA_RS00260 or MA_RS10245.
- H2O + NAD(+) + L-glutamate ⇌ H(+) + NADH(2-) + NH4(+) + 2-oxoglutarate in the intracellular. L-glutamate:NAD+ oxidoreductase (deaminating) (EC 1.4.1.2, 1.4.1.3, 1.4.1.4), encoded by MA_RS16565 or MA_RS03340 or MA_RS07185 or MA_RS09470 or gltA.
- H2O + NADP(+) + L-glutamate ⇌ H(+) + NH4(+) + 2-oxoglutarate + NADPH in the intracellular. L-Glutamate:NADP+ oxidoreductase (deaminating) (EC 1.4.1.13, 1.4.1.2, 1.4.1.3, 1.4.1.4), encoded by MA_RS16565 or MA_RS03340 or MA_RS07185 or MA_RS09470 or gltA or MetaCyc_GI2O_3205_MONOMER.
- 8 H(+) + 8 reduced ferredoxin + 16 H2O + 16 ATP + dinitrogen ⇌ 2 NH4(+) + 8 oxidized ferredoxin + 16 ADP + 16 phosphate + H2 in the intracellular. reduced ferredoxin:dinitrogen oxidoreductase (ATP-hydrolysing) (EC 1.18.6.1), encoded by nifH or anfK or anfG or anfD or nifH or vnfD or vnfK or MA_RS08480 or cfbC or nifH or nifD or nifK or MetaCyc_GI2O_1220_MONOMER or MetaCyc_GI2O_1221_MONOMER or MetaCyc_GI2O_1222_MONOMER or MetaCyc_GI2O_1228_MONOMER or MetaCyc_GI2O_1229_MONOMER or MetaCyc_GI2O_1230_MONOMER or MetaCyc_GI2O_1650_MONOMER or MetaCyc_GI2O_2052_MONOMER or MetaCyc_GI2O_3670_MONOMER or MetaCyc_GI2O_3671_MONOMER or MetaCyc_GI2O_3946_MONOMER or MetaCyc_GI2O_3947_MONOMER.
- H2O + ATP + 6 a reduced flavodoxin + dinitrogen ⇌ 2 NH4(+) + 6 an oxidized flavodoxin + ADP + phosphate in the intracellular. Reduced flavodoxin:dinitrogen oxidoreductase (ATP-hydrolysing) (EC 1.19.6.1), encoded by nifH or anfK or anfG or anfD or nifH or vnfD or vnfK or MA_RS08480 or cfbC or nifH or nifD or nifK.
- H(+) + bicarbonate ⇌ CO(2) + H2O in the intracellular. carbonate hydro-lyase (carbon-dioxide-forming) (EC 1.6.5.4, 4.2.1.1), encoded by MetaCyc_GI2O_1109_MONOMER or MetaCyc_GI2O_1146_MONOMER or MetaCyc_GI2O_2561_MONOMER.